1261064.4 (emmamglass/Gardnerella_Pangenome): Glycerolipid metabolism
Organism: Gardnerella vaginalis JCP8066
5 reactions and 8 genes.
The model file names no subsystems; reactions are grouped by the subsystem or pathway that their identifiers have in BiGG, VMH, KEGG or MetaCyc, so a group may be only a fragment of its pathway.
Gene identifiers with a prefix, such as gvh:HMPREF9231_0959, appear to be sequence matches in KEGG and can belong to other species.

- Glycerol-3-phosphate + H2O -> Glycerol + Phosphate in the cytosol. Sn-Glycerol-3-Phosphate Phosphohydrolase (EC 3.1.3.21), encoded by gvh:HMPREF9231_0959 or gom:D7316_01316.
- Phosphatidylglycerol + Diglucosyl-diacylglycerol <-> Glycerophosphoglycoglycerolipid + 1,2-Diacyl-sn-glycerol in the cytosol. Phosphatidylglycerol:Membrane-Derived-Oligosaccharide-D-Glucose Glycerophosphotransferase (EC 2.7.8.20), encoded by ctet:BN906_02139.
- UDP-glucose + 1,2-Diacyl-sn-glycerol <-> Glcbeta1->3acyl2Gro + UDP in the cytosol. UDPglucose:1,2-diacylglycerol 3-D-glucosyltransferase (EC 2.4.1.157, 2.4.1.336), encoded by gvg:HMPREF0421_20434.
- ATP + 1,2-Diacyl-sn-glycerol <-> ADP + H+ + 1,2-diacyl-sn-glycerol 3-phosphate in the cytosol. ATP:1,2-diacylglycerol 3-phosphotransferase (EC 2.7.1.107), encoded by bdn:BBDE_0462 or apr:Apre_0330.
- 1,2-diacyl-sn-glycerol 3-phosphate + CoA + 2 H+ <-> 1-Acyl-sn-glycerol 3-phosphate + Acyl-CoA in the cytosol. Acyl-Coa:1-Acyl-Sn-Glycerol-3-Phosphate 2-O-Acyltransferase (EC 2.3.1.51), encoded by gvg:HMPREF0421_20601 or asla:NCTC11923_01548.